A KEGG organism pathway
Organism: Enterobacter sp. N18-03635 (Prokaryotes > Bacteria > Enterobacteria > Enterobacter)
The steps and any description are KEGG's general ones. This genome's genes are matched to them by orthology.

## Reaction sequence 1
(1) beta-D-Glucose 6-phosphate => D-Glucono-1,5-lactone 6-phosphate. beta-D-Glucose 6-phosphate + NADP+ <=> D-Glucono-1,5-lactone 6-phosphate + NADPH + H+ (R02736, EC 1.1.1.363, 1.1.1.49). Catalysed by glucose-6-phosphate 1-dehydrogenase: zwf (ELK40_13950). Alternatively: beta-D-Glucose 6-phosphate + NAD+ <=> D-Glucono-1,5-lactone 6-phosphate + NADH + H+ (R10907, EC 1.1.1.363). Catalysed by glucose-6-phosphate 1-dehydrogenase: zwf.
(2) D-Glucono-1,5-lactone 6-phosphate => 6-Phospho-D-gluconate. D-Glucono-1,5-lactone 6-phosphate + H2O <=> 6-Phospho-D-gluconate (R02035, EC 3.1.1.31). Catalysed by 6-phosphogluconolactonase: ELK40_07125, ELK40_03105.
(3) 6-Phospho-D-gluconate => D-Ribulose 5-phosphate. 6-Phospho-D-gluconate + NADP+ <=> D-Ribulose 5-phosphate + CO2 + NADPH + H+ (R01528, EC 1.1.1.44). Catalysed by 6-phosphogluconate dehydrogenase: gndA (ELK40_14840). Alternatively: 6-Phospho-D-gluconate + NAD+ <=> D-Ribulose 5-phosphate + CO2 + NADH + H+ (R10221, EC 1.1.1.343). Catalysed by 6-phosphogluconate dehydrogenase: gndA.
(4) D-Ribulose 5-phosphate <=> D-Xylulose 5-phosphate (R01529, EC 5.1.3.1). Catalysed by ribulose-phosphate 3-epimerase: ELK40_20915.
(5) From the product of step 3: D-Ribulose 5-phosphate <=> D-Ribose 5-phosphate. D-Ribose 5-phosphate <=> D-Ribulose 5-phosphate (R01056, EC 5.3.1.6). Catalysed by ribose 5-phosphate isomerase A: rpiA (ELK40_18915).
(6) D-Ribose 5-phosphate + D-Xylulose 5-phosphate <=> Sedoheptulose 7-phosphate + D-Glyceraldehyde 3-phosphate. Sedoheptulose 7-phosphate + D-Glyceraldehyde 3-phosphate <=> D-Ribose 5-phosphate + D-Xylulose 5-phosphate (R01641, EC 2.2.1.1). Catalysed by transketolase: ELK40_15920, ELK40_15925, tkt (ELK40_16555), tkt (ELK40_18955).
(7) Sedoheptulose 7-phosphate + D-Glyceraldehyde 3-phosphate <=> D-Erythrose 4-phosphate + D-Fructose 6-phosphate (R08575, EC 2.2.1.2). Catalysed by transaldolase: tal (ELK40_16550), tal (ELK40_03980).
(8) D-Erythrose 4-phosphate + D-Xylulose 5-phosphate <=> D-Fructose 6-phosphate + D-Glyceraldehyde 3-phosphate. D-Fructose 6-phosphate + D-Glyceraldehyde 3-phosphate <=> D-Erythrose 4-phosphate + D-Xylulose 5-phosphate (R01067, EC 2.2.1.1). Catalysed by transketolase: ELK40_15920, ELK40_15925, tkt.
(9) D-Fructose 6-phosphate <=> alpha-D-Glucose 6-phosphate. alpha-D-Glucose 6-phosphate <=> D-Fructose 6-phosphate (R13199, EC 5.3.1.9). Catalysed by glucose-6-phosphate isomerase: ELK40_02000.
(10) alpha-D-Glucose 6-phosphate <=> beta-D-Glucose 6-phosphate (R02739, EC 5.3.1.9). Catalysed by glucose-6-phosphate isomerase: ELK40_02000.

## Reaction sequence 2
(1) beta-D-Glucose 6-phosphate => D-Glucono-1,5-lactone 6-phosphate. Reaction R02736 (zwf), as in step 1 of reaction sequence 1.
(2) D-Glucono-1,5-lactone 6-phosphate => 6-Phospho-D-gluconate. Reaction R02035 (ELK40_07125, ELK40_03105), as in step 2 of reaction sequence 1.
(3) 6-Phospho-D-gluconate => 2-Dehydro-3-deoxy-6-phospho-D-gluconate. 6-Phospho-D-gluconate <=> 2-Dehydro-3-deoxy-6-phospho-D-gluconate + H2O (R02036, EC 4.2.1.12). Catalysed by phosphogluconate dehydratase: edd (ELK40_13945).
(4) 2-Dehydro-3-deoxy-6-phospho-D-gluconate <=> D-Glyceraldehyde 3-phosphate + Pyruvate (R05605, EC 4.1.2.14). Catalysed by 2-dehydro-3-deoxyphosphogluconate aldolase / (4S)-4-hydroxy-2-oxoglutarate aldolase: ELK40_13940.

## Reaction sequence 3 (genes listed for only part of it)
(1) D-Ribulose 5-phosphate + Formaldehyde <=> D-arabino-Hex-3-ulose 6-phosphate. Reaction R05338. No gene is listed for this step.
(2) D-arabino-Hex-3-ulose 6-phosphate <=> D-Fructose 6-phosphate. Reaction R05339. No gene is listed for this step.
(3) D-Fructose 6-phosphate => D-Fructose 1,6-bisphosphate. ATP + D-Fructose 6-phosphate <=> ADP + D-Fructose 1,6-bisphosphate (R00756, EC 2.7.1.11). Catalysed by 6-phosphofructokinase 1: ELK40_22185; 6-phosphofructokinase 2: pfkB (ELK40_09485).
(4) D-Fructose 1,6-bisphosphate <=> D-Glyceraldehyde 3-phosphate. D-Fructose 1,6-bisphosphate <=> Glycerone phosphate + D-Glyceraldehyde 3-phosphate (R01068, EC 4.1.2.13). Catalysed by fructose-bisphosphate aldolase, class II: ELK40_18940, ELK40_02435; fructose-bisphosphate aldolase, class I: ELK40_15095.

## Further reactions
  D-Ribose 5-phosphate <=> 5-Phospho-alpha-D-ribose 1-diphosphate. ATP + D-Ribose 5-phosphate <=> AMP + 5-Phospho-alpha-D-ribose 1-diphosphate (R01049, EC 2.7.6.1). Catalysed by ribose-phosphate pyrophosphokinase: ELK40_13355.
  2-Dehydro-3-deoxy-D-gluconate => 2-Dehydro-3-deoxy-6-phospho-D-gluconate. ATP + 2-Dehydro-3-deoxy-D-gluconate <=> ADP + 2-Dehydro-3-deoxy-6-phospho-D-gluconate (R01541, EC 2.7.1.45). Catalysed by 2-dehydro-3-deoxygluconokinase: ELK40_21450, ELK40_01655.
  D-Fructose 1,6-bisphosphate => D-Fructose 6-phosphate. D-Fructose 1,6-bisphosphate + H2O <=> D-Fructose 6-phosphate + Orthophosphate (R00762, EC 3.1.3.11). Catalysed by fructose-1,6-bisphosphatase II: glpX (ELK40_22145); fructose-1,6-bisphosphatase I: ELK40_03040.
  alpha-D-Glucose 6-phosphate <=> beta-D-Fructose 6-phosphate (R02740, EC 5.3.1.9). Catalysed by glucose-6-phosphate isomerase: ELK40_02000.
  D-Gluconic acid => 6-Phospho-D-gluconate. ATP + D-Gluconic acid <=> ADP + 6-Phospho-D-gluconate (R01737, EC 2.7.1.12). Catalysed by gluconokinase: ELK40_02215.
  D-Gluconic acid <=> 2-Keto-D-gluconic acid. D-Gluconic acid + NADP+ <=> 2-Keto-D-gluconic acid + NADPH + H+ (R01739, EC 1.1.1.215). Catalysed by glyoxylate/hydroxypyruvate/2-ketogluconate reductase: ghrB (ELK40_01645).
  D-Ribose <=> D-Ribose 5-phosphate. ATP + D-Ribose <=> ADP + D-Ribose 5-phosphate (R01051, EC 2.7.1.15). Catalysed by ribokinase: ELK40_22445.
  alpha-D-Ribose 1-phosphate <=> D-Ribose 5-phosphate (R01057, EC 5.4.2.2, 5.4.2.7). Catalysed by phosphoglucomutase: ELK40_06830; phosphopentomutase: deoB (ELK40_03850).
  2-Deoxy-D-ribose 1-phosphate <=> 2-Deoxy-D-ribose 5-phosphate (R02749, EC 5.4.2.7). Catalysed by phosphopentomutase: deoB.
  2-Deoxy-D-ribose 5-phosphate <=> D-Glyceraldehyde 3-phosphate. 2-Deoxy-D-ribose 5-phosphate <=> D-Glyceraldehyde 3-phosphate + Acetaldehyde (R01066, EC 4.1.2.4). Catalysed by deoxyribose-phosphate aldolase: ELK40_03840.
  Deoxyribose <=> 2-Deoxy-D-ribose 5-phosphate. 2-Deoxy-D-ribose 5-phosphate + ADP <=> Deoxyribose + ATP (R02750, EC 2.7.1.15). Catalysed by ribokinase: ELK40_22445.
  D-Glucose => D-Glucono-1,5-lactone. D-Glucose + Ubiquinone <=> D-Glucono-1,5-lactone + Ubiquinol (R06620, EC 1.1.5.2). Catalysed by quinoprotein glucose dehydrogenase: ELK40_04485.
  D-Ribose 1,5-bisphosphate => 5-Phospho-alpha-D-ribose 1-diphosphate. D-Ribose 1,5-bisphosphate + ATP <=> 5-Phospho-alpha-D-ribose 1-diphosphate + ADP (R06836, EC 2.7.4.23). Catalysed by ribose 1,5-bisphosphokinase: ELK40_02485.

## Compounds on the reference map, across all species
Pyruvate; D-Glucose; D-Fructose 6-phosphate; D-Ribose 5-phosphate; D-Glyceraldehyde 3-phosphate; 5-Phospho-alpha-D-ribose 1-diphosphate; D-Ribose; 3-Phospho-D-glycerate; D-Glucono-1,5-lactone; D-Ribulose 5-phosphate; 2-Dehydro-3-deoxy-D-gluconate; beta-D-Glucose; D-Xylulose 5-phosphate; D-Gluconic acid; D-Glycerate; D-Erythrose 4-phosphate; 6-Phospho-D-gluconate; D-Fructose 1,6-bisphosphate; D-Glyceraldehyde; alpha-D-Ribose 1-phosphate; 2-Phospho-D-glycerate; alpha-D-Glucose 6-phosphate; 2-Deoxy-D-ribose 1-phosphate; 2-Deoxy-D-ribose 5-phosphate; D-Ribose 1,5-bisphosphate; beta-D-Glucose 6-phosphate; D-Ribulose 1,5-bisphosphate; 6-Phospho-2-dehydro-D-gluconate; D-Glucono-1,5-lactone 6-phosphate; Deoxyribose; Sedoheptulose; 2-Amino-2-deoxy-D-gluconate; 2-Dehydro-3-deoxy-6-phospho-D-gluconate; Sedoheptulose 7-phosphate; D-arabino-Hex-3-ulose 6-phosphate; 2-Keto-D-gluconic acid; D-Glucosaminate-6-phosphate

Name of this pathway: Pentose phosphate pathway - Enterobacter sp. N18-03635
KEGG pathway enb00030
Class: Metabolism > Carbohydrate metabolism

The pentose phosphate pathway is a process of glucose turnover that produces NADPH as reducing equivalents and pentoses as essential parts of nucleotides. There are two different phases in the pathway. One is irreversible oxidative phase in which glucose-6P is converted to ribulose-5P by oxidative decarboxylation, and NADPH is generated. The other is reversible non-oxidative phase in which phosphorylated sugars are interconverted to generate xylulose-5P, ribulose-5P, and ribose-5P. Phosphoribosyl pyrophosphate (PRPP) formed from ribose-5P is an activated compound used in the biosynthesis of histidine and purine/pyrimidine nucleotides. This pathway map also shows the Entner-Doudoroff pathway where 6-P-gluconate is dehydrated and then cleaved into pyruvate and glyceraldehyde-3P.

## Modules complete in this genome
  Glucuronate degradation, glucuronate => pyruvate + glyceraldehyde-3P (M00061)
  Pentose phosphate pathway (Pentose phosphate cycle) (M00004)
  PRPP biosynthesis, ribose-5P => PRPP (M00005)
  Pentose phosphate pathway, oxidative phase, glucose-6P => ribulose-5P (M00006)
  Pentose phosphate pathway, non-oxidative phase, fructose-6P => ribose-5P (M00007)
  Entner-Doudoroff pathway, glucose-6P => glyceraldehyde-3P + pyruvate (M00008)
  Galacturonate degradation, bacteria, galacturonate => pyruvate + glyceraldehyde-3P (M00631)

## Related pathways
  Glycolysis / Gluconeogenesis; Pentose and glucuronate interconversions; Galactose metabolism; Purine metabolism; Pyrimidine metabolism; Histidine metabolism; Glyoxylate and dicarboxylate metabolism; Vitamin B6 metabolism
